glycine synthesis in Arabidopsis thaliana
Subsystem of Result_Arabidopsis_CoreModel (ankueken/SCC), a genome-scale metabolic model of Arabidopsis thaliana. It holds 7 reactions and 17 genes.

1. Thr aldolase, EC 4.1.2.5
   Threonine => Acetaldehyde + Glycine  (cytosol)
   Genes: THA1

2. ACD oxidoreductase, EC 1.2.1.3
   H2O, water + Nicotinamide adenine dinucleotide + Acetaldehyde => H+, proton + Nicotinamide adenine dinucleotide - reduced + Acetate  (cytosol)
   Genes: ALDH22A1 or ALDH2C4 or ALDH3F1 or ALDH3H1 or ALDH7B4

3. Catalase, EC 1.11.1.6
   2 Hydrogen peroxide => 2 H2O, water + O2, oxygen  (chloroplast)
   Genes: 4*(CAT3 or CAT1 or CAT2)

4. GCA oxidase, EC 1.1.3.15
   O2, oxygen + Glycolate => Glyoxylate + Hydrogen peroxide  (chloroplast)
   Genes: GOX1 or GOX2

5. Ser:GLX aminotransferase, EC 2.6.1.45
   Serine + Glyoxylate => Glycine + Hydroxypyruvate  (chloroplast)
   Genes: 2*(AGT

6. GCEA dehydrogenase, EC 1.1.1.29
   H+, proton + Nicotinamide adenine dinucleotide - reduced + Hydroxypyruvate => Nicotinamide adenine dinucleotide + Glycerate  (chloroplast)
   Genes: HPR

7. Glu:GLX aminotransferase, EC 2.6.1.4
   Glutamate + Glyoxylate => alpha-Ketoglutarate, 2-Oxoglutarate + Glycine  (chloroplast)
   Genes: GGT1 or AOAT2